ecMycoModel_max (Blanka-Izso/GECKO): Cell Envelope Biosynthesis
Organism: Mycobacterium tuberculosis H37Rv
44 reactions and 33 genes.
The model file names no subsystems; reactions are grouped by the subsystem or pathway that their identifiers have in BiGG, VMH, KEGG or MetaCyc, so a group may be only a fragment of its pathway.

reaction | equation | compartment | EC | gene rule | PMID
Fatty-acid-CoA thioesterase (tetradecanoate) | H2O + Tetradecanoyl-CoA (n-C14:0CoA) + 154.114 prot_Rv0098 -> Coenzyme A + H+ + Tetradecanoate (n-C14:0) | cytosol | 3.1.2.2 | fcoT [Rv0098] | -
Fatty-acid-CoA thioesterase (tetradecanoate) | H2O + Tetradecanoyl-CoA (n-C14:0CoA) + 236.997 prot_Rv2605c -> Coenzyme A + H+ + Tetradecanoate (n-C14:0) | cytosol | 3.1.2.2 | tesB2 [Rv2605c] | -
Fatty-acid-CoA thioesterase (tetradecanoate) | H2O + Tetradecanoyl-CoA (n-C14:0CoA) + 249.032 prot_Rv1618 -> Coenzyme A + H+ + Tetradecanoate (n-C14:0) | cytosol | 3.1.2.2 | tesB1 [Rv1618] | -
Fatty-acid-CoA thioesterase (hexadecanoate) | H2O + Palmitoyl-CoA (n-C16:0CoA) + 154.114 prot_Rv0098 -> Coenzyme A + H+ + Hexadecanoate (n-C16:0) | cytosol | 3.1.2.22, 3.1.2.2 | fcoT [Rv0098] | -
Acyl-[acyl-carrier-protein] synthetase  (n-C16:0) | Acyl carrier protein + ATP + Hexadecanoate (n-C16:0) -> AMP + Palmitoyl-ACP (n-C16:0ACP) + Diphosphate | cytosol | 6.2.1.20 | - | -
Fatty-acid-CoA thioesterase (hexadecanoate) | H2O + Palmitoyl-CoA (n-C16:0CoA) + 236.997 prot_Rv2605c -> Coenzyme A + H+ + Hexadecanoate (n-C16:0) | cytosol | 3.1.2.22, 3.1.2.2 | tesB2 [Rv2605c] | -
Fatty-acid-CoA thioesterase (hexadecanoate) | H2O + Palmitoyl-CoA (n-C16:0CoA) + 249.032 prot_Rv1618 -> Coenzyme A + H+ + Hexadecanoate (n-C16:0) | cytosol | 3.1.2.22, 3.1.2.2 | tesB1 [Rv1618] | -
Fatty-acid-CoA thioesterase (octadecanoate) | H2O + Stearoyl-CoA (n-C18:0CoA) + 154.114 prot_Rv0098 -> Coenzyme A + H+ + Octadecanoate (n-C18:0) | cytosol | 3.1.2.2 | fcoT [Rv0098] | -
Fatty-acid-CoA thioesterase (octadecanoate) | H2O + Stearoyl-CoA (n-C18:0CoA) + 236.997 prot_Rv2605c -> Coenzyme A + H+ + Octadecanoate (n-C18:0) | cytosol | 3.1.2.2 | tesB2 [Rv2605c] | -
Fatty-acid-CoA thioesterase (octadecanoate) | H2O + Stearoyl-CoA (n-C18:0CoA) + 249.032 prot_Rv1618 -> Coenzyme A + H+ + Octadecanoate (n-C18:0) | cytosol | 3.1.2.2 | tesB1 [Rv1618] | -
Glucose-1-phosphate thymidylyltransferase | DTTP + D-Glucose 1-phosphate + H+ + 273.711 prot_Rv0334 -> DTDPglucose + Diphosphate | cytosol | 2.7.7.24 | rmlA [Rv0334] | -
DTDPglucose 4,6-dehydratase | DTDPglucose + 2.12908 prot_Rv3464 + 2.24002 prot_Rv3468c -> DTDP-4-dehydro-6-deoxy-D-glucose + H2O | cytosol | 4.2.1.46 | rmlB [Rv3464] and Rv3468c | -
DTDP-4-dehydrorhamnose 3,5-epimerase | DTDP-4-dehydro-6-deoxy-D-glucose + 0.158925 prot_Rv3465 -> DTDP-4-dehydro-6-deoxy-L-mannose | cytosol | 5.1.3.13 | rmlC [Rv3465] | -
DTDP-4-dehydrorhamnose reductase | DTDP-4-dehydro-6-deoxy-L-mannose + H+ + Nicotinamide adenine dinucleotide phosphate - reduced + 0.306935 prot_Rv3266c -> DTDP-L-rhamnose + Nicotinamide adenine dinucleotide phosphate | cytosol | 1.1.1.133 | rmlD [Rv3266c] | -
DTDPglucose 4,6-dehydratase | DTDPglucose + 2.05811 prot_Rv3784 -> DTDP-4-dehydro-6-deoxy-D-glucose + H2O | cytosol | 4.2.1.46 | Rv3784 | -
UTP-glucose-1-phosphate uridylyltransferase (irreversible) | D-Glucose 1-phosphate + H+ + UTP + 0.047087 prot_Rv0993 -> Diphosphate + UDPglucose | cytosol | 2.7.7.9, 2.7.7.64 | galU [Rv0993] | -
UDPglucose 6-dehydrogenase | H2O + 2 Nicotinamide adenine dinucleotide + UDPglucose + 112.443 prot_Rv0322 -> 3 H+ + 2 Nicotinamide adenine dinucleotide - reduced + UDP-D-glucuronate | cytosol | 1.1.1.22 | udgA [Rv0322] | -
Mannose-1-phosphate guanylyltransferase (GDP) | GDP + H+ + D-Mannose 1-phosphate + 0.112538 prot_Rv3264c -> GDP-D-mannose + Phosphate | cytosol | 2.7.7.22 | manB [Rv3264c] | -
GDP-D-mannose dehydratase | GDP-D-mannose + 1.11111 prot_Rv0112 -> GDP-4-dehydro-6-deoxy-D-mannose + H2O | cytosol | 4.2.1.47 | gca [Rv0112] | -
GDP-D-mannose dehydratase | GDP-D-mannose + 1.20751 prot_Rv1511 -> GDP-4-dehydro-6-deoxy-D-mannose + H2O | cytosol | 4.2.1.47 | gmdA [Rv1511] | -
Myo-inositol 1-phosphatase | H2O + 1D-myo-Inositol 1-phosphate + 2.1588 prot_Rv1604 -> Myo-Inositol + Phosphate | cytosol | 3.1.3.25 | impA [Rv1604] | -
Myo-inositol 1-phosphatase | H2O + 1D-myo-Inositol 1-phosphate + 2.19491 prot_Rv2131c -> Myo-Inositol + Phosphate | cytosol | 3.1.3.25 | cysQ [Rv2131c] | -
Myo-inositol 1-phosphatase | H2O + 1D-myo-Inositol 1-phosphate + 2.31682 prot_Rv2701c -> Myo-Inositol + Phosphate | cytosol | 3.1.3.25 | suhB [Rv2701c] | -
Undecaprenyl-diphosphatase | H2O + Undecaprenyl diphosphate -> H+ + Phosphate + Undecaprenyl phosphate | cytosol | - | Rv2136c | -
UDP-N-acetylglucosamine:undecaprenylphosphate N-acetylglucosamine -1-phosphate transferase | UDP-N-acetyl-D-glucosamine + Undecaprenyl phosphate -> UMP + Undecaprenyl diphospho N-acetyl-glucosamine | cytosol | - | rfe [Rv1302] | -
Phospho-N-acetylmuramoyl-pentapeptide-transferase (meso-2,6-diaminopimelate) | Undecaprenyl phosphate + UDP-N-acetylmuramoyl-L-alanyl-D-glutamyl-meso-2,6-diaminopimeloyl-D-alanyl-D-alanine + 1.9654 prot_Rv2156c -> Undecaprenyl-diphospho-N-acetylmuramoyl-L-alanyl-D-glutamyl-meso-2,6-diaminopimeloyl-D-alanyl-D-alanine + UMP | cytosol | 2.7.8.13 | murX [Rv2156c] | -
UDP-N-acetylglucosamine-N-acetylmuramyl-(pentapeptide)pyrophosphoryl-undecaprenol N-acetylglucosamine transferase | UDP-N-acetyl-D-glucosamine + Undecaprenyl-diphospho-N-acetylmuramoyl-L-alanyl-D-glutamyl-meso-2,6-diaminopimeloyl-D-alanyl-D-alanine + 0.830536 prot_Rv2153c -> H+ + Undecaprenyl-diphospho-N-acetylmuramoyl-(N-acetylglucosamine)-L-ala-D-glu-meso-2,6-diaminopimeloyl-D-ala-D-ala + UDP | cytosol | 2.4.1.227 | murG [Rv2153c] | -
UDPgalactopyranose mutase | UDPgalactose + 0.471327 prot_Rv3809c -> UDP-D-galacto-1,4-furanose | cytosol | 5.4.99.9 | glf [Rv3809c] | -
D-alanine-D-alanine ligase (reversible) | 2 D-Alanine + ATP + 0.227428 prot_Rv2981c -> ADP + D-Alanyl-D-alanine + H+ + Phosphate | cytosol | 6.3.2.4 | ddlA [Rv2981c] | -
D-alanine-D-alanine ligase (reversible) (reversible) | ADP + D-Alanyl-D-alanine + H+ + Phosphate + 0.227428 prot_Rv2981c -> 2 D-Alanine + ATP | cytosol | 6.3.2.4 | ddlA [Rv2981c] | -
UDP-N-acetylmuramoyl-L-alanyl-D-glutamyl-meso-2,6-diaminopimeloyl-D-alanyl-D-alanine synthetase | D-Alanyl-D-alanine + ATP + UDP-N-acetylmuramoyl-L-alanyl-D-gamma-glutamyl-meso-2,6-diaminopimelate + 4.2183 prot_Rv2157c -> ADP + H+ + Phosphate + UDP-N-acetylmuramoyl-L-alanyl-D-glutamyl-meso-2,6-diaminopimeloyl-D-alanyl-D-alanine | cytosol | 6.3.2.10 | murF [Rv2157c] | -
Glucosamine-1-phosphate N-acetyltransferase | Acetyl-CoA + D-Glucosamine 1-phosphate -> N-Acetyl-D-glucosamine 1-phosphate + Coenzyme A + H+ | cytosol | 2.3.1.4, 2.3.1.157 | - | -
UDP-N-acetylglucosamine diphosphorylase | N-Acetyl-D-glucosamine 1-phosphate + H+ + UTP + 0.04342 prot_Rv1018c -> Diphosphate + UDP-N-acetyl-D-glucosamine | cytosol | 2.7.7.23 | glmU [Rv1018c] | -
UDP-N-acetylglucosamine 1-carboxyvinyltransferase | Phosphoenolpyruvate + UDP-N-acetyl-D-glucosamine + 104.613 prot_Rv1315 -> Phosphate + UDP-N-acetyl-3-O-(1-carboxyvinyl)-D-glucosamine | cytosol | 2.5.1.7 | murA [Rv1315] | -
UDP-N-acetylenolpyruvoylglucosamine reductase | H+ + Nicotinamide adenine dinucleotide phosphate - reduced + UDP-N-acetyl-3-O-(1-carboxyvinyl)-D-glucosamine + 0.533278 prot_Rv0482 -> Nicotinamide adenine dinucleotide phosphate + UDP-N-acetylmuramate | cytosol | 1.3.1.98 | murB [Rv0482] | -
UDP-N-acetylmuramoyl-L-alanine synthetase | L-Alanine + ATP + UDP-N-acetylmuramate + 14.2153 prot_Rv2152c -> ADP + H+ + Phosphate + UDP-N-acetylmuramoyl-L-alanine | cytosol | 6.3.2.8 | murC [Rv2152c] | -
UDP-N-acetylmuramoyl-L-alanyl-D-glutamate synthetase | ATP + D-Glutamate + UDP-N-acetylmuramoyl-L-alanine + 3.22776 prot_Rv2155c -> ADP + H+ + Phosphate + UDP-N-acetylmuramoyl-L-alanyl-D-glutamate | cytosol | 6.3.2.9 | murD [Rv2155c] | -
UDP-N-acetylmuramoyl-L-alanyl-D-glutamyl-meso-2,6-diaminopimelate synthetase | Meso-2,6-Diaminoheptanedioate + ATP + UDP-N-acetylmuramoyl-L-alanyl-D-glutamate + 11.8248 prot_Rv2158c -> ADP + H+ + Phosphate + UDP-N-acetylmuramoyl-L-alanyl-D-gamma-glutamyl-meso-2,6-diaminopimelate | cytosol | 6.3.2.13 | murE [Rv2158c] | -
Glutamine-fructose-6-phosphate transaminase | D-Fructose 6-phosphate + L-Glutamine + 0.528717 prot_Rv3436c -> D-Glucosamine 6-phosphate + L-Glutamate | cytosol | 2.6.1.16 | glmS [Rv3436c] | -
Glutamine-fructose-6-phosphate transaminase (reversible) | D-Glucosamine 6-phosphate + L-Glutamate + 1.56412 prot_Rv3436c -> D-Fructose 6-phosphate + L-Glutamine | cytosol | 2.6.1.16 | glmS [Rv3436c] | -
Phosphoglucosamine mutase (reversible) | D-Glucosamine 6-phosphate + 1.61294 prot_Rv3441c -> D-Glucosamine 1-phosphate | cytosol | 5.4.2.10 | mrsA [Rv3441c] | -
Phosphoglucosamine mutase | D-Glucosamine 1-phosphate + 1.61294 prot_Rv3441c -> D-Glucosamine 6-phosphate | cytosol | 5.4.2.10 | mrsA [Rv3441c] | -
Glutamate racemase (reversible) | L-Glutamate + 6.82342e-05 prot_Rv1338 -> D-Glutamate | cytosol | 5.1.1.3 | murI [Rv1338] | -
Glutamate racemase | D-Glutamate + 0.00133045 prot_Rv1338 -> L-Glutamate | cytosol | 5.1.1.3 | murI [Rv1338] | -